Pathway: Flagellar assembly - Acinetobacter baumannii AYE
KEGG pathway aby02040
Organism: Acinetobacter baumannii AYE (Prokaryotes > Bacteria > other Gammaproteobacteria > Acinetobacter)
Genes are placed on KEGG's reference pathway by orthology. The organism may not use every step.
Class: Cellular Processes > Cell motility

## Genes
  rpoD (ABAYE0767): sigma D (sigma 70) factor of RNA polymerase, major sigma factor during exponential growth [K03086]
  rpoN (ABAYE3136): RNA polymerase sigma-54 factor [K03092]
